AGORA 1.03 Leuconostoc gelidum JB7: Cell wall biosynthesis
Organism: Leuconostoc gelidum JB7
65 reactions and 25 genes.

1. R07384
   CMP + 2 H+ + Plasmenylethanolamine ⇌ 1-Alkenyl-2-acylglycerol + CDP-ethanolamine(1-)  (cytosol)
   Genes: g.25724.CDS.1403

2. CDP-glycerol polyglycerophosphate glycerophosphotransferase
   N-Acetyl-beta-D-mannosaminyl-1,4-N-acetyl-D- glucosaminyldiphosphoundecaprenol + 45 CDPglycerol ⇌ 45 CMP + 45 H+ + Prenol-45n teichoic acid  (cytosol)
   Genes: unknown gene and g.25724.CDS.149

3. D-alanine-polyphosphoribitol ligase
   45 D-alanine + 45 ATP + Prenol-45n teichoic acid → 45 AMP + 45 H2O + 45 Diphosphate + Prenol-45n teichoic acid-alanine substituted  (cytosol)
   Genes: g.25724.CDS.362 and g.25724.CDS.124 and g.25724.CDS.800 and g.25724.CDS.514

4. Teichoic acid D-alanine substituted export
   Peptidoglycan polymer (n-1 subunits) + Prenol-45n teichoic acid-alanine substituted ⇌ glycerol teichoic acid (n=45), linked, D-ala substituted + Undecaprenyl phosphate  (cytosol)
   Genes: g.25724.CDS.683 and g.25724.CDS.505

5. UDP-N-acetylglucosamine:undecaprenylphosphate N-acetylglucosamine -1-phosphate transferase
   UDP-N-acetyl-alpha-D-glucosamine(2-) + Undecaprenyl phosphate → UMP + Undecaprenyl diphospho N-acetyl-glucosamine  (cytosol)
   Genes: unknown gene

6. Minor teichoic acid synthesis (n=30)
   H2O + 30 UDP-N-acetyl-D-galactosamine(2-) + 30 UDPglucose ⇌ minor teichoic acid (acetylgalactosamine glucose phosphate, n=30) + 30 UDP + 30 UMP  (cytosol)
   Genes: unknown gene

7. phospho-N-acetylmuramoyl-pentapeptide-transferase (gamma-glutamate), EC 2.7.8.13
   UDP-N-acetylmuramoyl-L-alanyl-gamma-D-glutamyl-L-lysyl-D-alanyl-D-alanine + Undecaprenyl phosphate → Undecaprenyl-diphospho-N-acetylmuramoyl-L-alanyl-gamma-D-glutamyl-L-lysyl-D-alanyl-D-alanine + UMP  (cytosol)
   Genes: g.25724.CDS.1403

8. UDP-N-acetylglucosamine-N-acetylmuramyl-(pentapeptide)pyrophosphoryl-undecaprenol N-acetylglucosamine transferase, EC 2.4.1.227
   Undecaprenyl-diphospho-N-acetylmuramoyl-L-alanyl-gamma-D-glutamyl-L-lysyl-D-alanyl-D-alanine + UDP-N-acetyl-alpha-D-glucosamine(2-) → H+ + Undecaprenyl-diphospho-N-acetylmuramoyl-(N-acetylglucosamine)-L-alanyl-gamma-D-glutamyl-L-lysyl-D-alanyl-D-alanine + UDP  (cytosol)
   Genes: g.25724.CDS.1754

9. glutamine synthetase (uaaGgla), EC 6.3.1.2, 6.3.5.-
   ATP + Ammonium + Undecaprenyl-diphospho-N-acetylmuramoyl-(N-acetylglucosamine)-L-alanyl-gamma-D-glutamyl-L-lysyl-D-alanyl-D-alanine → ADP + H+ + phosphate + Undecaprenyl-diphospho-N-acetylmuramoyl-(N-acetylglucosamine)-L-alanyl-D-isoglutaminyl-L-lysyl-D-alanyl-D-alanine  (cytosol)
   Genes: g.25724.CDS.301

10. phospho-N-acetylmuramoyl-pentapeptide-transferase (meso-2,6-diaminopimelate), EC 2.7.8.13
   Undecaprenyl phosphate + UDP-N-acetylmuramoyl-L-alanyl-D-glutamyl-meso-2,6-diaminopimeloyl-D-alanyl-D-alanine → Undecaprenyl-diphospho-N-acetylmuramoyl-L-alanyl-D-glutamyl-meso-2,6-diaminopimeloyl-D-alanyl-D-alanine + UMP  (cytosol)
   Genes: g.25724.CDS.1403

11. UDP-N-acetylglucosamine-N-acetylmuramyl-(pentapeptide)pyrophosphoryl-undecaprenol N-acetylglucosamine transferase, EC 2.4.1.227
   UDP-N-acetyl-alpha-D-glucosamine(2-) + Undecaprenyl-diphospho-N-acetylmuramoyl-L-alanyl-D-glutamyl-meso-2,6-diaminopimeloyl-D-alanyl-D-alanine → H+ + Undecaprenyl-diphospho-N-acetylmuramoyl-(N-acetylglucosamine)-L-ala-D-glu-meso-2,6-diaminopimeloyl-D-ala-D-ala + UDP  (cytosol)
   Genes: g.25724.CDS.1754

12. glutamine synthetase (uaagmda), EC 6.3.1.2
   ATP + Ammonium + Undecaprenyl-diphospho-N-acetylmuramoyl-(N-acetylglucosamine)-L-ala-D-glu-meso-2,6-diaminopimeloyl-D-ala-D-ala → ADP + H+ + phosphate + Undecaprenyl-diphospho-N-acetylmuramoyl-(N-acetylglucosamine)-L-alanyl-D-glutaminyl-meso-2,6-diaminopimeloyl-D-alanyl-D-alanine  (cytosol)
   Genes: g.25724.CDS.301

13. Peptidoglycan subunit synthesis
   Peptidoglycan polymer (n-1 subunits) + H+ + Undecaprenyl-diphospho-N-acetylmuramoyl-(N-acetylglucosamine)-L-ala-D-glu-meso-2,6-diaminopimeloyl-D-ala-D-ala → Peptidoglycan polymer (n subunits) + CO2 + Undecaprenyl diphosphate  (cytosol)
   Genes: g.25724.CDS.1767 or g.25724.CDS.350

14. undecaprenyl-diphosphatase
   H2O + Undecaprenyl diphosphate → H+ + phosphate + Undecaprenyl phosphate  (cytosol)
   Genes: g.25724.CDS.1207

15. Teichoic acid glucose substituted export
   Peptidoglycan polymer (n-1 subunits) + Prenol-45n teichoic acid-glucose substituted ⇌ glycerol teichoic acid (n=45), linked, glucose substituted + Undecaprenyl phosphate  (cytosol)
   Genes: g.25724.CDS.505 and g.25724.CDS.683

16. Teichoic acid unsubstituted export
   Peptidoglycan polymer (n-1 subunits) + Prenol-45n teichoic acid ⇌ glycerol teichoic acid (n=45), linked, unsubstituted + Undecaprenyl phosphate  (cytosol)
   Genes: g.25724.CDS.505 and g.25724.CDS.683

17. Polyglycerol-phosphate alpha-glucosyltransferase
   Prenol-45n teichoic acid + 45 UDPglucose ⇌ 45 H+ + Prenol-45n teichoic acid-glucose substituted + 45 UDP  (cytosol)
   Genes: g.25724.CDS.1217

18. Ethanolamine ammonia-lyase, EC 4.3.1.7
   Ethanolamine → acetaldehyde + Ammonium  (cytosol)
   Genes: g.25724.CDS.1784

19. glucosamine-1-phosphate N-acetyltransferase, EC 2.3.1.157, 2.3.1.4
   Acetyl-CoA + D-Glucosamine 1-phosphate → N-Acetyl-D-glucosamine 1-phosphate + CoA + H+  (cytosol)
   Genes: 1229756.3.peg.510

20. glutamine synthetase (uaaAgld), EC 6.3.1.2
   ATP + Ammonium + Undecaprenyl-diphospho-N-acetylmuramoyl-(N-acetylglucosamine)-L-alanyl-D-glutamyl-L-lysyl-D-alanyl-D-alanine → ADP + H+ + phosphate + Undecaprenyl-diphospho-N-acetylmuramoyl-(N-acetylglucosamine)-L-alanyl-D-glutaminyl-L-lysyl-D-alanyl-D-alanine  (cytosol)
   Genes: g.25724.CDS.301

21. Hexadecanoyl(palmitoyl)-glycerol-3-phosphate O-acyltransferase
   Glycerol 3-phosphate + fa6coa,Iso-C16:0 CoA Isohexadecanoyl-CoA ⇌ 1-hexadecanoyl-sn-glycerol 3-phosphate + CoA  (cytosol)
   Genes: g.25724.CDS.1601 and g.25724.CDS.217

22. isoheptadecanoyl-UDP-glucosyltransferase (monoglucosyl)
   1,2-Diisoheptadecanoyl-sn-glycerol + UDPglucose ⇌ H+ + Monoglucosyl-1,2 diisoheptadecanoylglycerol + UDP  (cytosol)
   Genes: unknown gene

23. isoheptadecanoyl-UDP-glucosyltransferase (diglucosyl)
   Monoglucosyl-1,2 diisoheptadecanoylglycerol + UDPglucose ⇌ Diglucosyl-1,2 diisoheptadecanoylglycerol + H+ + UDP  (cytosol)
   Genes: unknown gene

24. isoheptadecanoyl-lipoteichoic acid synthesis (n=24), linked, unsubstituted
   24 CDPglycerol + Diglucosyl-1,2 diisoheptadecanoylglycerol ⇌ 24 CMP + 24 H+ + Isoheptadecanoyllipoteichoic acid (n=24), linked, unsubstituted  (cytosol)
   Genes: g.25724.CDS.149

25. Isoheptadecanoyl-lipoteichoic acid synthesis n=24 linked glucose substituted
   Isoheptadecanoyllipoteichoic acid (n=24), linked, unsubstituted + 24 UDPglucose ⇌ 24 H+ + Isoheptadecanoyllipoteichoic acid (n=24), linked, glucose substituted + 24 UDP  (cytosol)
   Genes: g.25724.CDS.1217

26. Isoheptadecanoyl-lipoteichoic acid synthesis n=24 unlinked D-alanine substituted
   24 D-alanine + 24 ATP + Isoheptadecanoyllipoteichoic acid (n=24), linked, unsubstituted → 24 AMP + 24 H2O + Isoheptadecanoyllipoteichoic acid (n=24), linked, D-alanine substituted + 24 Diphosphate  (cytosol)
   Genes: g.25724.CDS.800

27. isoheptadecanoyl-lipoteichoic acid synthesis (n=24), linked, N-acetylglucosamine substituted
   Isoheptadecanoyllipoteichoic acid (n=24), linked, unsubstituted + 24 UDP-N-acetyl-alpha-D-glucosamine(2-) ⇌ 24 H+ + Isoheptadecanoyllipoteichoic acid (n=24), linked, N-acetyl-D-glucosamine + 24 UDP  (cytosol)
   Genes: unknown gene

28. phosphoglucosamine mutase, EC 5.4.2.10
   D-Glucosamine 1-phosphate ⇌ D-Glucosamine 6-phosphate  (cytosol)
   Genes: 1229756.3.peg.588

29. Stearoyl-glycerol-3-phosphate O-acyltransferase
   Glycerol 3-phosphate + Stearoyl-CoA (n-C18:0CoA) → 1-octadecanoyl-sn-glycerol 3-phosphate + CoA  (cytosol)
   Genes: g.25724.CDS.217 and g.25724.CDS.1601

30. Stearoyl-UDP-glucosyltransferase monoglucosyl
   1,2-Diacyl-sn-glycerol (dioctadecanoyl, n-C18:0) + UDPglucose → H+ + Monoglucosyl-1,2 distearoylglycerol + UDP  (cytosol)
   Genes: unknown gene

31. Stearoyl-UDP-glucosyltransferase diglucosyl
   Monoglucosyl-1,2 distearoylglycerol + UDPglucose → Diglucosyl-1,2 distearoylglycerol + H+ + UDP  (cytosol)
   Genes: unknown gene

32. stearoyl-lipoteichoic acid synthesis (n=24), linked, unsubstituted
   24 CDPglycerol + Diglucosyl-1,2 distearoylglycerol ⇌ 24 CMP + 24 H+ + Stearoyllipoteichoic acid (n=24), linked, unsubstituted  (cytosol)
   Genes: g.25724.CDS.149

33. Stearoyl-lipoteichoic acsd synthesis n=24 linked glucose substituted
   Stearoyllipoteichoic acid (n=24), linked, unsubstituted + 24 UDPglucose ⇌ 24 H+ + Stearoyllipoteichoic acid (n=24), linked, glucose substituted + 24 UDP  (cytosol)
   Genes: g.25724.CDS.1217

34. Stearoyl-lipoteichoic acid synthesis n=24 unlinked D-alanine substituted
   24 D-alanine + 24 ATP + Stearoyllipoteichoic acid (n=24), linked, unsubstituted → 24 AMP + 24 H2O + 24 Diphosphate + Stearoyllipoteichoic acid (n=24), linked, D-alanine substituted  (cytosol)
   Genes: g.25724.CDS.800

35. stearoyl-lipoteichoic acid synthesis (n=24), linked, N-acetylglucosamine substituted
   Stearoyllipoteichoic acid (n=24), linked, unsubstituted + 24 UDP-N-acetyl-alpha-D-glucosamine(2-) ⇌ 24 H+ + Stearoyllipoteichoic acid (n=24), linked, N-acetyl-D-glucosamine + 24 UDP  (cytosol)
   Genes: unknown gene

36. Tetradecanoyl-CoA(myristoyl)-glycerol-3-phosphate O-acyltransferase
   Glycerol 3-phosphate + Tetradecanoyl-CoA (n-C14:0CoA) ⇌ 1-tetradecanoyl-sn-glycerol 3-phosphate + CoA  (cytosol)
   Genes: g.25724.CDS.217 and g.25724.CDS.1601

37. DTDP-4-Dehydrorhamnose 3, 5-Epimerase, EC 5.1.3.13
   dTDP-4-dehydro-6-deoxy-alpha-D-glucose(2-) → dTDP-4-dehydro-6-deoxy-L-mannose(2-)  (cytosol)
   Genes: g.25724.CDS.440

38. myristoyl-lipoteichoic acid synthesis (n=24), linked, unsubstituted
   24 CDPglycerol + Diglucosyl-1,2 dimyristoylglycerol ⇌ 24 CMP + 24 H+ + Myristoyllipoteichoic acid (n=24), linked, unsubstituted  (cytosol)
   Genes: g.25724.CDS.149

39. Myristoyl-lipoteichoic acid synthesis n=24 linked glucose substituted
   Myristoyllipoteichoic acid (n=24), linked, unsubstituted + 24 UDPglucose ⇌ 24 H+ + Myristoyllipoteichoic acid (n=24), linked, glucose substituted + 24 UDP  (cytosol)
   Genes: g.25724.CDS.1217

40. Myristoyl-lipoteichoic acid synthesis n=24 unlinked D-alanine substituted
   24 D-alanine + 24 ATP + Myristoyllipoteichoic acid (n=24), linked, unsubstituted → 24 AMP + 24 H2O + Myristoyllipoteichoic acid (n=24), linked, D-alanine substituted + 24 Diphosphate  (cytosol)
   Genes: g.25724.CDS.800

41. palmitoyl-lipoteichoic acid synthesis (n=24), linked, unsubstituted
   24 CDPglycerol + Diglucosyl-1,2 dipalmitoylglycerol ⇌ 24 CMP + 24 H+ + Palmitoyllipoteichoic acid (n=24), linked, unsubstituted  (cytosol)
   Genes: g.25724.CDS.149

42. Palmitoyl-lipoteichoic acid synthesis n=24 linked glucose substituted
   Palmitoyllipoteichoic acid (n=24), linked, unsubstituted + 24 UDPglucose ⇌ 24 H+ + Palmitoyllipoteichoic acid (n=24), linked, glucose substituted + 24 UDP  (cytosol)
   Genes: g.25724.CDS.1217

43. Palmitoyl-lipoteichoic acid synthesis n=24 unlinked D-alanine substituted
   24 D-alanine + 24 ATP + Palmitoyllipoteichoic acid (n=24), linked, unsubstituted → 24 AMP + 24 H2O + Palmitoyllipoteichoic acid (n=24), linked, D-alanine substituted + 24 Diphosphate  (cytosol)
   Genes: g.25724.CDS.800

44. anteisopentadecanoyl-lipoteichoic acid synthesis (n=24), linked, unsubstituted
   24 CDPglycerol + Diglucosyl-1,2 dianteisopentadecanoylglycerol ⇌ Anteisopentadecanoyllipoteichoic acid (n=24), linked, unsubstituted + 24 CMP + 24 H+  (cytosol)
   Genes: g.25724.CDS.149

45. Anteisopentadecanoyl-lipoteichoic acid synthesis n=24 linked glucose substituted
   Anteisopentadecanoyllipoteichoic acid (n=24), linked, unsubstituted + 24 UDPglucose ⇌ Anteisopentadecanoyllipoteichoic acid (n=24), linked, glucose substituted + 24 H+ + 24 UDP  (cytosol)
   Genes: g.25724.CDS.1217

46. Anteisopentadecanoyl-lipoteichoic acid synthesis n=24 unlinked D-alanine substituted
   Anteisopentadecanoyllipoteichoic acid (n=24), linked, unsubstituted + 24 D-alanine + 24 ATP → Anteisopentadecanoyllipoteichoic acid (n=24), linked, D-alanine substituted + 24 AMP + 24 H2O + 24 Diphosphate  (cytosol)
   Genes: g.25724.CDS.800

47. anteisoheptadecanoyl-lipoteichoic acid synthesis (n=24), linked, unsubstituted
   24 CDPglycerol + Diglucosyl-1,2 dianteisoheptadecanoylglycerol ⇌ Anteisoheptadecanoyllipoteichoic acid (n=24), linked, unsubstituted + 24 CMP + 24 H+  (cytosol)
   Genes: g.25724.CDS.149

48. Anteisoheptadecanoyl-lipoteichoic acid synthesis n=24 linked glucose substituted
   Anteisoheptadecanoyllipoteichoic acid (n=24), linked, unsubstituted + 24 UDPglucose ⇌ Anteisoheptadecanoyllipoteichoic acid (n=24), linked, glucose substituted + 24 H+ + 24 UDP  (cytosol)
   Genes: g.25724.CDS.1217

49. Anteisoheptadecanoyl-lipoteichoic acid synthesis n=24 unlinked D-alanine substituted
   Anteisoheptadecanoyllipoteichoic acid (n=24), linked, unsubstituted + 24 D-alanine + 24 ATP → Anteisoheptadecanoyllipoteichoic acid (n=24), linked, D-alanine substituted + 24 AMP + 24 H2O + 24 Diphosphate  (cytosol)
   Genes: g.25724.CDS.800

50. anteisoheptadecanoyl-lipoteichoic acid synthesis (n=24), linked, N-acetylglucosamine substituted
   Anteisoheptadecanoyllipoteichoic acid (n=24), linked, unsubstituted + 24 UDP-N-acetyl-alpha-D-glucosamine(2-) ⇌ Anteisoheptadecanoyllipoteichoic acid (n=24), linked, N-acetyl-D-glucosamine + 24 H+ + 24 UDP  (cytosol)
   Genes: unknown gene

51. isotetradecanoyl-lipoteichoic acid synthesis (n=24), linked, unsubstituted
   24 CDPglycerol + Diglucosyl-1,2 diisotetradecanoylglycerol ⇌ 24 CMP + 24 H+ + Isotetradecanoyllipoteichoic acid (n=24), linked, unsubstituted  (cytosol)
   Genes: g.25724.CDS.149

52. Isotetradecanoyl-lipoteichoic acid synthesis n=24 linked glucose substituted
   Isotetradecanoyllipoteichoic acid (n=24), linked, unsubstituted + 24 UDPglucose ⇌ 24 H+ + Isotetradecanoyllipoteichoic acid (n=24), linked, glucose substituted + 24 UDP  (cytosol)
   Genes: g.25724.CDS.1217

53. Isotetradecanoyl-lipoteichoic acid synthesis n=24 unlinked D-alanine substituted
   24 D-alanine + 24 ATP + Isotetradecanoyllipoteichoic acid (n=24), linked, unsubstituted → 24 AMP + 24 H2O + Isotetradecanoyllipoteichoic acid (n=24), linked, D-alanine substituted + 24 Diphosphate  (cytosol)
   Genes: g.25724.CDS.800

54. isopentadecanoyl-lipoteichoic acid synthesis (n=24), linked, unsubstituted
   24 CDPglycerol + Diglucosyl-1,2 diisopentadecanoylglycerol ⇌ 24 CMP + 24 H+ + Isopentadecanoyllipoteichoic acid (n=24), linked, unsubstituted  (cytosol)
   Genes: g.25724.CDS.149

55. Isopentadecanoyl-lipoteichoic acid synthesis n=24 linked glucose substituted
   Isopentadecanoyllipoteichoic acid (n=24), linked, unsubstituted + 24 UDPglucose ⇌ 24 H+ + Isopentadecanoyllipoteichoic acid (n=24), linked, glucose substituted + 24 UDP  (cytosol)
   Genes: g.25724.CDS.1217

56. Isopentadecanoyl-lipoteichoic acid synthesis n=24 unlinked D-alanine substituted
   24 D-alanine + 24 ATP + Isopentadecanoyllipoteichoic acid (n=24), linked, unsubstituted → 24 AMP + 24 H2O + Isopentadecanoyllipoteichoic acid (n=24), linked, D-alanine substituted + 24 Diphosphate  (cytosol)
   Genes: g.25724.CDS.800

57. isohexadecanoyl-lipoteichoic acid synthesis (n=24), linked, unsubstituted
   24 CDPglycerol + Diglucosyl-1,2 diisohexadecanoylglycerol ⇌ 24 CMP + 24 H+ + Isohexadecanoyllipoteichoic acid (n=24), linked, unsubstituted  (cytosol)
   Genes: g.25724.CDS.149

58. Isohexadecanoyl-lipoteichoic acid synthesis n=24 linked glucose substituted
   Isohexadecanoyllipoteichoic acid (n=24), linked, unsubstituted + 24 UDPglucose ⇌ 24 H+ + Isohexadecanoyllipoteichoic acid (n=24), linked, glucose substituted + 24 UDP  (cytosol)
   Genes: g.25724.CDS.1217

59. Isohexadecanoyl-lipoteichoic acid synthesis n=24 unlinked D-alanine substituted
   24 D-alanine + 24 ATP + Isohexadecanoyllipoteichoic acid (n=24), linked, unsubstituted → 24 AMP + 24 H2O + Isohexadecanoyllipoteichoic acid (n=24), linked, D-alanine substituted + 24 Diphosphate  (cytosol)
   Genes: g.25724.CDS.800

60. UDP-N-acetylenolpyruvoylglucosamine reductase, EC 1.3.1.98
   H+ + NADPH + UDP-N-acetyl-3-O-(1-carboxyvinyl)-D-glucosamine → NADP+ + UDP-N-acetylmuramate  (cytosol)
   Genes: g.25724.CDS.74

61. UDP-N-acetylmuramoyl-L-alanine synthetase, EC 6.3.2.8
   L-alanine + ATP + UDP-N-acetylmuramate → ADP + H+ + phosphate + UDP-N-acetylmuramoyl-L-alanine  (cytosol)
   Genes: g.25724.CDS.122

62. UDP-N-acetylmuramoyl-L-alanyl-D-glutamate synthetase, EC 6.3.2.9
   ATP + D-Glutamate + UDP-N-acetylmuramoyl-L-alanine → ADP + H+ + phosphate + UDP-N-acetylmuramoyl-L-alanyl-D-glutamate  (cytosol)
   Genes: g.25724.CDS.1635

63. UDP-N-acetylmuramoyl-L-alanyl-D-glutamyl-meso-2,6-diaminopimelate synthetase, EC 6.3.2.13
   meso-2,6-Diaminoheptanedioate + ATP + UDP-N-acetylmuramoyl-L-alanyl-D-glutamate → ADP + H+ + phosphate + UDP-N-acetylmuramoyl-L-alanyl-D-gamma-glutamyl-meso-2,6-diaminopimelate  (cytosol)
   Genes: unknown gene

64. UDP-N-acetylmuramoyl-L-alanyl-D-glutamyl-meso-2,6-diaminopimeloyl-D-alanyl-D-alanine synthetase, EC 6.3.2.10
   D-Alanyl-D-alanine + ATP + UDP-N-acetylmuramoyl-L-alanyl-D-gamma-glutamyl-meso-2,6-diaminopimelate → ADP + H+ + phosphate + UDP-N-acetylmuramoyl-L-alanyl-D-glutamyl-meso-2,6-diaminopimeloyl-D-alanyl-D-alanine  (cytosol)
   Genes: g.25724.CDS.1152

65. Undecaprenyl diphosphate synthase, EC 2.5.1, 2.5.1.31, 2.5.1.
   Farnesyl diphosphate + 8 Isopentenyl diphosphate → 8 Diphosphate + Undecaprenyl diphosphate  (cytosol)
   Genes: g.25724.CDS.1149